A KEGG organism pathway
Organism: Rhodomicrobium vannielii (Prokaryotes > Bacteria > Alphaproteobacteria > Rhodomicrobium) (part 3 of 8)
Genes are placed on KEGG's reference pathway by orthology. The organism may not use every step.

## Reaction sequence 23
(4) CTP <=> CDP. ATP + CDP <=> ADP + CTP (R00570, EC 2.7.4.6). Catalysed by nucleoside-diphosphate kinase: Rvan_0853.

## Reaction sequence 24
(1) L-Aspartate <=> Iminoaspartate. L-Aspartate + Oxygen <=> Iminoaspartate + Hydrogen peroxide (R00481, EC 1.4.3.16). Catalysed by L-aspartate oxidase: Rvan_0262.
(2) Iminoaspartate <=> Quinolinate. Quinolinate + 2 H2O + Orthophosphate <=> Iminoaspartate + Glycerone phosphate (R04292, EC 2.5.1.72). Catalysed by quinolinate synthase: Rvan_0261.
(3) Quinolinate <=> Nicotinate D-ribonucleotide. Nicotinate D-ribonucleotide + Diphosphate + CO2 <=> Quinolinate + 5-Phospho-alpha-D-ribose 1-diphosphate (R03348, EC 2.4.2.19). Catalysed by nicotinate-nucleotide pyrophosphorylase (carboxylating): Rvan_0617.
(4) Nicotinate D-ribonucleotide <=> Deamino-NAD+. ATP + Nicotinate D-ribonucleotide <=> Diphosphate + Deamino-NAD+ (R03005, EC 2.7.7.18). Catalysed by nicotinate-nucleotide adenylyltransferase: Rvan_0237.
(5) Deamino-NAD+ <=> NAD+. ATP + Deamino-NAD+ + Ammonia <=> AMP + Diphosphate + NAD+ (R00189, EC 6.3.1.5). Catalysed by NAD+ synthase: Rvan_2752.

## Reaction sequence 25
(1) Pantothenate <=> D-4'-Phosphopantothenate. ATP + Pantothenate <=> ADP + D-4'-Phosphopantothenate (R03018, EC 2.7.1.33). Catalysed by type I pantothenate kinase: Rvan_2675.
(2) D-4'-Phosphopantothenate <=> (R)-4'-Phosphopantothenoyl-L-cysteine. CTP + D-4'-Phosphopantothenate + L-Cysteine <=> CMP + Diphosphate + (R)-4'-Phosphopantothenoyl-L-cysteine (R04231, EC 6.3.2.5). Catalysed by phosphopantothenoylcysteine decarboxylase / phosphopantothenate---cysteine ligase: Rvan_2287.
(3) (R)-4'-Phosphopantothenoyl-L-cysteine <=> Pantetheine 4'-phosphate. (R)-4'-Phosphopantothenoyl-L-cysteine <=> Pantetheine 4'-phosphate + CO2 (R03269, EC 4.1.1.36). Catalysed by phosphopantothenoylcysteine decarboxylase / phosphopantothenate---cysteine ligase: Rvan_2287.
(4) Pantetheine 4'-phosphate <=> Dephospho-CoA. ATP + Pantetheine 4'-phosphate <=> Diphosphate + Dephospho-CoA (R03035, EC 2.7.7.3). Catalysed by pantetheine-phosphate adenylyltransferase: Rvan_3343.
(5) Dephospho-CoA <=> CoA. ATP + Dephospho-CoA <=> ADP + CoA (R00130, EC 2.7.1.24). Catalysed by dephospho-CoA kinase: Rvan_2688.

## Reaction sequence 26
(1) Pimeloyl-[acyl-carrier protein] <=> 8-Amino-7-oxononanoate. Pimeloyl-[acyl-carrier protein] + L-Alanine <=> 8-Amino-7-oxononanoate + Acyl-carrier protein + CO2 (R10124, EC 2.3.1.47). Catalysed by 8-amino-7-oxononanoate synthase: Rvan_3461.
(2) New starting compound: Pimeloyl-CoA <=> 8-Amino-7-oxononanoate. Pimeloyl-CoA + L-Alanine <=> 8-Amino-7-oxononanoate + CoA + CO2 (R03210, EC 2.3.1.47). Catalysed by 8-amino-7-oxononanoate synthase: Rvan_3461.
(3) 8-Amino-7-oxononanoate <=> 7,8-Diaminononanoate. S-Adenosyl-L-methionine + 8-Amino-7-oxononanoate <=> S-Adenosyl-4-methylthio-2-oxobutanoate + 7,8-Diaminononanoate (R03231, EC 2.6.1.62). Catalysed by adenosylmethionine---8-amino-7-oxononanoate aminotransferase: Rvan_2867.
(4) 7,8-Diaminononanoate <=> Dethiobiotin. ATP + 7,8-Diaminononanoate + CO2 <=> ADP + Orthophosphate + Dethiobiotin (R03182, EC 6.3.3.3). Catalysed by dethiobiotin synthetase: Rvan_1118.
(5) Dethiobiotin <=> Biotin. Dethiobiotin + Sulfur donor + 2 S-Adenosyl-L-methionine + 2 e- + 2 H+ <=> Biotin + 2 L-Methionine + 2 5'-Deoxyadenosine (R01078, EC 2.8.1.6). Catalysed by biotin synthase: Rvan_3462.

## Reaction sequence 27
(1) GTP <=> (8S)-3',8-Cyclo-7,8-dihydroguanosine 5'-triphosphate. GTP + S-Adenosyl-L-methionine + Reduced acceptor <=> (8S)-3',8-Cyclo-7,8-dihydroguanosine 5'-triphosphate + 5'-Deoxyadenosine + L-Methionine + Acceptor (R09394, EC 4.1.99.22). Catalysed by GTP 3',8-cyclase: Rvan_3665.
(2) (8S)-3',8-Cyclo-7,8-dihydroguanosine 5'-triphosphate <=> Precursor Z. (8S)-3',8-Cyclo-7,8-dihydroguanosine 5'-triphosphate + H2O <=> Precursor Z + Diphosphate (R11372, EC 4.6.1.17). Catalysed by cyclic pyranopterin monophosphate synthase: Rvan_0372.
(3) Precursor Z <=> Molybdopterin. Precursor Z + 2 Thiocarboxy-[sulfur-carrier protein] <=> Molybdopterin + 2 Sulfur-carrier protein (R09395, EC 2.8.1.12). Catalysed by molybdopterin synthase catalytic subunit: Rvan_0751.
(4) Molybdopterin <=> Adenylated molybdopterin. ATP + Molybdopterin <=> Diphosphate + Adenylated molybdopterin (R09726, EC 2.7.7.75). Catalysed by molybdopterin adenylyltransferase: Rvan_0750.
(5) Adenylated molybdopterin <=> Molybdoenzyme molybdenum cofactor. Adenylated molybdopterin + Molybdate <=> Molybdoenzyme molybdenum cofactor + AMP + H2O (R09735, EC 2.10.1.1). Catalysed by molybdopterin molybdotransferase: Rvan_0183.

## Reaction sequence 28
(1) L-Methionine <=> S-Adenosyl-L-methionine. Orthophosphate + Diphosphate + S-Adenosyl-L-methionine <=> ATP + L-Methionine + H2O (R00177, EC 2.5.1.6). Catalysed by S-adenosylmethionine synthetase: Rvan_2858.
(2) S-Adenosyl-L-methionine <=> S-Adenosyl-L-homocysteine. S-Adenosyl-L-methionine + DNA cytosine <=> S-Adenosyl-L-homocysteine + 5-Methylcytosine in DNA (R04858, EC 2.1.1.37). Catalysed by DNA (cytosine-5)-methyltransferase 1: Rvan_1484.
(3) S-Adenosyl-L-homocysteine <=> L-Homocysteine. S-Adenosyl-L-homocysteine + H2O <=> Adenosine + L-Homocysteine (R00192, EC 3.13.2.1). Catalysed by adenosylhomocysteinase: Rvan_0272.
(4) L-Serine + L-Homocysteine <=> L-Cystathionine. L-Serine + L-Homocysteine <=> L-Cystathionine + H2O (R01290, EC 4.2.1.22). Catalysed by cystathionine beta-synthase: Rvan_1851.

## Reaction sequence 29
(1) IMP <=> N6-(1,2-Dicarboxyethyl)-AMP. GTP + IMP + L-Aspartate <=> GDP + Orthophosphate + N6-(1,2-Dicarboxyethyl)-AMP (R01135, EC 6.3.4.4). Catalysed by adenylosuccinate synthase: Rvan_0101.
(2) N6-(1,2-Dicarboxyethyl)-AMP <=> AMP. N6-(1,2-Dicarboxyethyl)-AMP <=> Fumarate + AMP (R01083, EC 4.3.2.2). Catalysed by adenylosuccinate lyase: Rvan_0809.
(3) AMP <=> ADP. ATP + AMP <=> 2 ADP (R00127, EC 2.7.4.3). Catalysed by adenylate kinase: Rvan_3001.
(4) ADP <=> ATP. ATP + NDP <=> ADP + Nucleoside triphosphate (R00331, EC 2.7.4.6). Catalysed by nucleoside-diphosphate kinase: Rvan_0853.

## Reaction sequence 30
(1) beta-D-Glucose 6-phosphate <=> D-Glucono-1,5-lactone 6-phosphate. Reaction R02736 (Rvan_3105), as in step 1 of reaction sequence 5.
(2) D-Glucono-1,5-lactone 6-phosphate <=> 6-Phospho-D-gluconate. Reaction R02035 (Rvan_3106), as in step 2 of reaction sequence 5.
(3) 6-Phospho-D-gluconate <=> 2-Dehydro-3-deoxy-6-phospho-D-gluconate. 6-Phospho-D-gluconate <=> 2-Dehydro-3-deoxy-6-phospho-D-gluconate + H2O (R02036, EC 4.2.1.12). Catalysed by phosphogluconate dehydratase: Rvan_3107.
(4) 2-Dehydro-3-deoxy-6-phospho-D-gluconate <=> D-Glyceraldehyde 3-phosphate + Pyruvate (R05605, EC 4.1.2.14). Catalysed by 2-dehydro-3-deoxyphosphogluconate aldolase / (4S)-4-hydroxy-2-oxoglutarate aldolase: Rvan_3108.

## Reaction sequence 31
(1) Benzoyl-CoA <=> Cyclohexa-1,5-diene-1-carbonyl-CoA. Benzoyl-CoA + Reduced ferredoxin + 2 ATP + 2 H2O <=> Cyclohexa-1,5-diene-1-carbonyl-CoA + Oxidized ferredoxin + 2 Orthophosphate + 2 ADP (R02451, EC 1.3.7.8). Catalysed by benzoyl-CoA reductase subunit C: Rvan_0037; benzoyl-CoA reductase subunit B: Rvan_0038; benzoyl-CoA reductase subunit A: Rvan_0039; benzoyl-CoA reductase subunit D: Rvan_0040.
(2) Cyclohexa-1,5-diene-1-carbonyl-CoA <=> 6-Hydroxycyclohex-1-ene-1-carbonyl-CoA. Cyclohexa-1,5-diene-1-carbonyl-CoA + H2O <=> 6-Hydroxycyclohex-1-ene-1-carbonyl-CoA (R05597, EC 4.2.1.100). Catalysed by cyclohexa-1,5-dienecarbonyl-CoA hydratase: Rvan_0036.
(3) 6-Hydroxycyclohex-1-ene-1-carbonyl-CoA <=> 6-Oxocyclohex-1-ene-1-carbonyl-CoA. 6-Hydroxycyclohex-1-ene-1-carbonyl-CoA + NAD+ <=> 6-Oxocyclohex-1-ene-1-carbonyl-CoA + NADH + H+ (R05581, EC 1.1.1.368). Catalysed by 6-hydroxycyclohex-1-ene-1-carbonyl-CoA dehydrogenase: Rvan_0034.
(4) 6-Oxocyclohex-1-ene-1-carbonyl-CoA <=> 3-Hydroxypimeloyl-CoA. 6-Oxocyclohex-1-ene-1-carbonyl-CoA + 2 H2O <=> 3-Hydroxypimeloyl-CoA (R05594, EC 3.7.1.21). Catalysed by 6-oxocyclohex-1-ene-carbonyl-CoA hydrolase: Rvan_0035.

## Reaction sequence 32
(1) Glycine + Lipoylprotein <=> [Protein]-S8-aminomethyldihydrolipoyllysine + CO2 (R03425, EC 1.4.4.2). Catalysed by glycine cleavage system P protein (glycine dehydrogenase) subunit 1: Rvan_0031; glycine cleavage system P protein (glycine dehydrogenase) subunit 2: Rvan_0030.
(2) [Protein]-S8-aminomethyldihydrolipoyllysine + Tetrahydrofolate <=> Dihydrolipoylprotein + 5,10-Methylenetetrahydrofolate + Ammonia (R04125, EC 2.1.2.10). Catalysed by glycine cleavage system T protein (aminomethyltransferase): Rvan_0033.
(3) Dihydrolipoylprotein <=> Lipoylprotein. Dihydrolipoylprotein + NAD+ <=> Lipoylprotein + NADH + H+ (R03815, EC 1.8.1.4). Catalysed by dihydrolipoyl dehydrogenase: Rvan_0653, Rvan_1330.
(4) From the substrate of step 2: Glycine + Tetrahydrofolate <=> Ammonia + 5,10-Methylenetetrahydrofolate. Glycine + Tetrahydrofolate + NAD+ <=> 5,10-Methylenetetrahydrofolate + Ammonia + CO2 + NADH + H+ (R01221, EC 1.4.1.27). Catalysed by glycine cleavage system P protein (glycine dehydrogenase) subunit 1: Rvan_0031; glycine cleavage system P protein (glycine dehydrogenase) subunit 2: Rvan_0030; dihydrolipoyl dehydrogenase: Rvan_0653, Rvan_1330; glycine cleavage system T protein (aminomethyltransferase): Rvan_0033; glycine cleavage system H protein: Rvan_0032.

## Reaction sequence 33
(1) 3-Methyl-2-oxobutanoic acid + Acetyl-CoA <=> alpha-Isopropylmalate. alpha-Isopropylmalate + CoA <=> Acetyl-CoA + 3-Methyl-2-oxobutanoic acid + H2O (R01213, EC 2.3.3.13). Catalysed by 2-isopropylmalate synthase: Rvan_1670, Rvan_1678.
(2) alpha-Isopropylmalate => (2R,3S)-3-Isopropylmalate. alpha-Isopropylmalate <=> 2-Isopropylmaleate + H2O (R03968, EC 4.2.1.33). Catalysed by 3-isopropylmalate/(R)-2-methylmalate dehydratase large subunit: Rvan_3357; 3-isopropylmalate/(R)-2-methylmalate dehydratase small subunit: Rvan_2620. Then: (2R,3S)-3-Isopropylmalate <=> 2-Isopropylmaleate + H2O (R04001, EC 4.2.1.33). Catalysed by 3-isopropylmalate/(R)-2-methylmalate dehydratase large subunit: Rvan_3357; 3-isopropylmalate/(R)-2-methylmalate dehydratase small subunit: Rvan_2620.
(3) (2R,3S)-3-Isopropylmalate <=> 4-Methyl-2-oxopentanoate. (2R,3S)-3-Isopropylmalate + NAD+ <=> (2S)-2-Isopropyl-3-oxosuccinate + NADH + H+ (R04426, EC 1.1.1.85). Catalysed by 3-isopropylmalate dehydrogenase: Rvan_3222. Then: 4-Methyl-2-oxopentanoate + CO2 <=> (2S)-2-Isopropyl-3-oxosuccinate (R01652). Non-enzymatic.

## Reaction sequence 34 (genes listed for only part of it)
(1) Acetyl-CoA <=> Malonyl-CoA. ATP + Acetyl-CoA + HCO3- <=> ADP + Orthophosphate + Malonyl-CoA (R00742, EC 6.4.1.2). Catalysed by acetyl-CoA carboxylase, biotin carboxylase subunit: Rvan_3420; acetyl-CoA carboxylase carboxyl transferase subunit alpha: Rvan_1611; acetyl-CoA carboxylase carboxyl transferase subunit beta: Rvan_0905; acetyl-CoA carboxylase biotin carboxyl carrier protein: Rvan_3421.
(2) Malonyl-CoA <=> Malonyl-[acyl-carrier protein]. Malonyl-CoA + Acyl-carrier protein <=> CoA + Malonyl-[acyl-carrier protein] (R01626, EC 2.3.1.39). Catalysed by [acyl-carrier-protein] S-malonyltransferase: Rvan_0937.
(3) From the substrate of step 1: Acetyl-CoA <=> Acetyl-[acyl-carrier protein]. Reaction R01624. No gene is listed for this step.
(4) Acetyl-[acyl-carrier protein] + Malonyl-[acyl-carrier protein] <=> Acetoacetyl-[acp]. Reaction R04355 (Rvan_2598, Rvan_0934), as in step 1 of reaction sequence 1.
Alternative to steps 3-4: Acetyl-CoA + Malonyl-[acyl-carrier protein] <=> Acetoacetyl-[acp]. Acetyl-CoA + Malonyl-[acyl-carrier protein] <=> Acetoacetyl-[acp] + CoA + CO2 (R10707, EC 2.3.1.180). Catalysed by 3-oxoacyl-[acyl-carrier-protein] synthase III: Rvan_1300.

## Reaction sequence 35
(1) D-Glucose 1-phosphate <=> dTDP-glucose. dTTP + D-Glucose 1-phosphate <=> Diphosphate + dTDP-glucose (R02328, EC 2.7.7.24). Catalysed by glucose-1-phosphate thymidylyltransferase: Rvan_3089.
(2) dTDP-glucose <=> dTDP-4-oxo-6-deoxy-D-glucose. dTDP-glucose <=> dTDP-4-oxo-6-deoxy-D-glucose + H2O (R06513, EC 4.2.1.46). Catalysed by dTDP-glucose 4,6-dehydratase: Rvan_3091.
(3) dTDP-4-oxo-6-deoxy-D-glucose <=> dTDP-4-dehydro-beta-L-rhamnose (R06514, EC 5.1.3.13). Catalysed by dTDP-4-dehydrorhamnose 3,5-epimerase: Rvan_0845, Rvan_3092.
(4) dTDP-4-dehydro-beta-L-rhamnose <=> dTDP-L-rhamnose. dTDP-L-rhamnose + NADP+ <=> dTDP-4-dehydro-beta-L-rhamnose + NADPH + H+ (R02777, EC 1.1.1.133). Catalysed by dTDP-4-dehydrorhamnose reductase: Rvan_3090.

## Reaction sequence 36 (genes listed for only part of it)
(1) D-Glucose 1-phosphate <=> UDP-glucose. UTP + D-Glucose 1-phosphate <=> Diphosphate + UDP-glucose (R00289, EC 2.7.7.9). Catalysed by UTP--glucose-1-phosphate uridylyltransferase: Rvan_1313.
(2) UDP-glucose <=> Amylose. Reaction R00292. No gene is listed for this step.
(3) From the substrate of step 1: D-Glucose 1-phosphate <=> ADP-glucose. ATP + D-Glucose 1-phosphate <=> Diphosphate + ADP-glucose (R00948, EC 2.7.7.27). Catalysed by glucose-1-phosphate adenylyltransferase: Rvan_1131.
(4) ADP-glucose <=> Amylose. ADP-glucose + Amylose <=> ADP + Amylose (R02421, EC 2.4.1.21). Catalysed by starch synthase: Rvan_1132.
(5) Amylose <=> Starch (R02110, EC 2.4.1.18). Catalysed by 1,4-alpha-glucan branching enzyme: Rvan_1130.

## Reaction sequence 37
(1) Octanoyl-[acp] <=> [Lipoyl-carrier protein E2]-N6-octanoyl-L-lysine. Octanoyl-[acp] + Lipoyl-carrier protein E2 <=> [Lipoyl-carrier protein E2]-N6-octanoyl-L-lysine + Acyl-carrier protein (R12427, EC 2.3.1.181). Catalysed by lipoyl(octanoyl) transferase: Rvan_1343.
(2) [Lipoyl-carrier protein E2]-N6-octanoyl-L-lysine <=> Enzyme N6-(dihydrolipoyl)lysine. [Lipoyl-carrier protein E2]-N6-octanoyl-L-lysine + [Fe-S] cluster scaffold protein carrying a [4Fe-4S]2+ cluster + 2 S-Adenosyl-L-methionine + 2 Reduced [2Fe-2S] ferredoxin + 8 H+ <=> Enzyme N6-(dihydrolipoyl)lysine + [Fe-S] cluster scaffold protein + 2 Hydrogen sulfide + 4 Fe2+ + 2 L-Methionine + 2 5'-Deoxyadenosine + 2 Oxidized [2Fe-2S] ferredoxin (R12423, EC 2.8.1.8). Catalysed by lipoyl synthase: Rvan_1323.
(3) From the substrate of step 1: Octanoyl-[acp] <=> [Glycine cleavage system H]-N6-octanoyl-L-lysine. Octanoyl-[acp] + Glycine cleavage system H <=> [Glycine cleavage system H]-N6-octanoyl-L-lysine + Acyl-carrier protein (R12428, EC 2.3.1.181). Catalysed by lipoyl(octanoyl) transferase: Rvan_1343.
(4) [Glycine cleavage system H]-N6-octanoyl-L-lysine <=> Dihydrolipoylprotein. [Glycine cleavage system H]-N6-octanoyl-L-lysine + [Fe-S] cluster scaffold protein carrying a [4Fe-4S]2+ cluster + 2 S-Adenosyl-L-methionine + 2 Reduced [2Fe-2S] ferredoxin + 8 H+ <=> Dihydrolipoylprotein + [Fe-S] cluster scaffold protein + 2 Hydrogen sulfide + 4 Fe2+ + 2 L-Methionine + 2 5'-Deoxyadenosine + 2 Oxidized [2Fe-2S] ferredoxin (R12424, EC 2.8.1.8). Catalysed by lipoyl synthase: Rvan_1323.

## Reaction sequence 38
(1) Lycopene <=> gamma-Carotene (R05341, EC 5.5.1.19). Catalysed by lycopene beta-cyclase: Rvan_0149.
(2) gamma-Carotene <=> beta-Carotene (R03824, EC 5.5.1.19). Catalysed by lycopene beta-cyclase: Rvan_0149.
(3) beta-Carotene => beta-Cryptoxanthin. beta-Carotene + 2 Reduced ferredoxin + H+ + Oxygen <=> beta-Cryptoxanthin + 2 Oxidized ferredoxin + H2O (R07558, EC 1.14.15.24). Catalysed by beta-carotene 3-hydroxylase: Rvan_0152.
(4) beta-Cryptoxanthin => Zeaxanthin. beta-Cryptoxanthin + 2 Reduced ferredoxin + H+ + Oxygen <=> Zeaxanthin + 2 Oxidized ferredoxin + H2O (R07559, EC 1.14.15.24). Catalysed by beta-carotene 3-hydroxylase: Rvan_0152.

## Reaction sequence 39
(1) 3-Phospho-D-glycerate <=> 3-Phosphonooxypyruvate. 3-Phospho-D-glycerate + NAD+ <=> 3-Phosphonooxypyruvate + NADH + H+ (R01513, EC 1.1.1.95). Catalysed by D-3-phosphoglycerate dehydrogenase / 2-oxoglutarate reductase: Rvan_2957.
(2) 3-Phosphonooxypyruvate <=> O-Phospho-L-serine. O-Phospho-L-serine + 2-Oxoglutarate <=> 3-Phosphonooxypyruvate + L-Glutamate (R04173, EC 2.6.1.52). Catalysed by phosphoserine aminotransferase: Rvan_2956.
(3) O-Phospho-L-serine <=> L-Serine. O-Phospho-L-serine + H2O <=> L-Serine + Orthophosphate (R00582, EC 3.1.3.3). Catalysed by phosphoserine phosphatase: Rvan_2280.

## Reaction sequence 40
(1) L-Glutamate <=> L-Glutamyl 5-phosphate. ATP + L-Glutamate <=> ADP + L-Glutamyl 5-phosphate (R00239, EC 2.7.2.11). Catalysed by glutamate 5-kinase: Rvan_0234.
(2) L-Glutamyl 5-phosphate <=> L-Glutamate 5-semialdehyde. L-Glutamate 5-semialdehyde + Orthophosphate + NADP+ <=> L-Glutamyl 5-phosphate + NADPH + H+ (R03313, EC 1.2.1.41). Catalysed by glutamate-5-semialdehyde dehydrogenase: Rvan_0236.
(3) L-Glutamate 5-semialdehyde <=> (S)-1-Pyrroline-5-carboxylate. L-Glutamate 5-semialdehyde <=> (S)-1-Pyrroline-5-carboxylate + H2O (R03314). Non-enzymatic.
(4) (S)-1-Pyrroline-5-carboxylate <=> L-Proline. L-Proline + NADP+ <=> (S)-1-Pyrroline-5-carboxylate + NADPH + H+ (R01251, EC 1.5.1.2). Catalysed by pyrroline-5-carboxylate reductase: Rvan_1855.

## Reaction sequence 41
(1) Propanoyl-CoA <=> (S)-Methylmalonyl-CoA. ATP + Propanoyl-CoA + HCO3- <=> ADP + Orthophosphate + (S)-Methylmalonyl-CoA (R01859, EC 6.4.1.3). Catalysed by propionyl-CoA carboxylase alpha subunit: Rvan_2585; propionyl-CoA carboxylase beta subunit: Rvan_1148.
(2) (S)-Methylmalonyl-CoA <=> (R)-Methylmalonyl-CoA. (R)-Methylmalonyl-CoA <=> (S)-Methylmalonyl-CoA (R02765, EC 5.1.99.1). Catalysed by methylmalonyl-CoA/ethylmalonyl-CoA epimerase: Rvan_3650.
(3) (R)-Methylmalonyl-CoA <=> Succinyl-CoA (R00833, EC 5.4.99.2). Catalysed by methylmalonyl-CoA mutase: Rvan_2164, Rvan_2165.

## Reaction sequence 42
(1) alpha-D-Glucose <=> alpha-D-Glucose 6-phosphate. ATP + alpha-D-Glucose <=> ADP + alpha-D-Glucose 6-phosphate (R01786, EC 2.7.1.2). Catalysed by glucokinase: Rvan_3330.
(2) alpha-D-Glucose 6-phosphate <=> D-Glucose 1-phosphate. D-Glucose 1-phosphate <=> alpha-D-Glucose 6-phosphate (R00959, EC 5.4.2.2). Catalysed by phosphoglucomutase: Rvan_1388; phosphomannomutase / phosphoglucomutase: Rvan_3528.
(3) D-Glucose 1-phosphate <=> UDP-glucose. Reaction R00289 (Rvan_1313), as in step 1 of reaction sequence 36.

## Reaction sequence 43
(1) Phosphatidylethanolamine <=> Phosphatidyl-N-methylethanolamine. S-Adenosyl-L-methionine + Phosphatidylethanolamine <=> S-Adenosyl-L-homocysteine + Phosphatidyl-N-methylethanolamine (R02056, EC 2.1.1.17). Catalysed by phosphatidylethanolamine/phosphatidyl-N-methylethanolamine N-methyltransferase: Rvan_2139, Rvan_3372.
(2) Phosphatidyl-N-methylethanolamine <=> Phosphatidyl-N-dimethylethanolamine. S-Adenosyl-L-methionine + Phosphatidyl-N-methylethanolamine <=> S-Adenosyl-L-homocysteine + Phosphatidyl-N-dimethylethanolamine (R03424, EC 2.1.1.71). Catalysed by phosphatidylethanolamine/phosphatidyl-N-methylethanolamine N-methyltransferase: Rvan_2139, Rvan_3372.
(3) Phosphatidyl-N-dimethylethanolamine <=> Phosphatidylcholine. S-Adenosyl-L-methionine + Phosphatidyl-N-dimethylethanolamine <=> S-Adenosyl-L-homocysteine + Phosphatidylcholine (R01320, EC 2.1.1.71). Catalysed by phosphatidylethanolamine/phosphatidyl-N-methylethanolamine N-methyltransferase: Rvan_2139, Rvan_3372.

## Reaction sequence 44
(1) Phosphatidate <=> CDP-diacylglycerol. CTP + Phosphatidate <=> Diphosphate + CDP-diacylglycerol (R01799, EC 2.7.7.41). Catalysed by phosphatidate cytidylyltransferase: Rvan_2000.
(2) CDP-diacylglycerol <=> Phosphatidylserine. CDP-diacylglycerol + L-Serine <=> CMP + Phosphatidylserine (R01800, EC 2.7.8.8). Catalysed by CDP-diacylglycerol---serine O-phosphatidyltransferase: Rvan_2387.
(3) Phosphatidylserine <=> Phosphatidylethanolamine. Phosphatidylserine <=> Phosphatidylethanolamine + CO2 (R02055, EC 4.1.1.65). Catalysed by phosphatidylserine decarboxylase: Rvan_2388.

## Reaction sequence 45
(1) D-Fructose 6-phosphate <=> D-Mannose 6-phosphate. D-Mannose 6-phosphate <=> D-Fructose 6-phosphate (R00772, EC 5.3.1.8). Catalysed by mannose-1-phosphate guanylyltransferase / mannose-6-phosphate isomerase: Rvan_2201, Rvan_2462.
(2) D-Mannose 6-phosphate <=> D-Mannose 1-phosphate (R01818, EC 5.4.2.8). Catalysed by phosphomannomutase: Rvan_2479; phosphomannomutase / phosphoglucomutase: Rvan_3528.
(3) D-Mannose 1-phosphate <=> GDP-mannose. GTP + D-Mannose 1-phosphate <=> Diphosphate + GDP-mannose (R00885, EC 2.7.7.13). Catalysed by mannose-1-phosphate guanylyltransferase / mannose-6-phosphate isomerase: Rvan_2201, Rvan_2462.

## Reaction sequence 46
(1) GDP-mannose <=> GDP-4-dehydro-6-deoxy-D-mannose. GDP-mannose <=> GDP-4-dehydro-6-deoxy-D-mannose + H2O (R00888, EC 4.2.1.47). Catalysed by GDPmannose 4,6-dehydratase: Rvan_2461.
(2) GDP-4-dehydro-6-deoxy-D-mannose <=> GDP-6-deoxy-D-mannose. GDP-6-deoxy-D-mannose + NAD+ <=> GDP-4-dehydro-6-deoxy-D-mannose + NADH + H+ (R03397, EC 1.1.1.281). Catalysed by GDP-4-dehydro-6-deoxy-D-mannose reductase: Rvan_2460. Alternatively: GDP-6-deoxy-D-mannose + NADP+ <=> GDP-4-dehydro-6-deoxy-D-mannose + NADPH + H+ (R03399, EC 1.1.1.281). Catalysed by GDP-4-dehydro-6-deoxy-D-mannose reductase: Rvan_2460.

## Reaction sequence 47
(1) L-Serine <=> O-Acetyl-L-serine. L-Serine + Acetyl-CoA <=> O-Acetyl-L-serine + CoA (R00586, EC 2.3.1.30). Catalysed by serine O-acetyltransferase: Rvan_0561, Rvan_1032.
(2) O-Acetyl-L-serine + Hydrogen sulfide <=> L-Cysteine. O-Acetyl-L-serine + Hydrogen sulfide <=> L-Cysteine + Acetate (R00897, EC 2.5.1.47). Catalysed by cysteine synthase: Rvan_2944, Rvan_3609.

## Reaction sequence 48
(1) L-Glutamate <=> gamma-L-Glutamyl-L-cysteine. ATP + L-Glutamate + L-Cysteine <=> ADP + Orthophosphate + gamma-L-Glutamyl-L-cysteine (R00894, EC 6.3.2.2). Catalysed by glutamate---cysteine ligase: Rvan_1731.
(2) gamma-L-Glutamyl-L-cysteine <=> Glutathione. ATP + gamma-L-Glutamyl-L-cysteine + Glycine <=> ADP + Orthophosphate + Glutathione (R00497, EC 6.3.2.3). Catalysed by glutathione synthase: Rvan_1634.

## Reaction sequence 49
(1) (S)-Malate <=> Pyruvate + CO2. (S)-Malate + NADP+ <=> Pyruvate + CO2 + NADPH + H+ (R00216, EC 1.1.1.40). Catalysed by malate dehydrogenase (oxaloacetate-decarboxylating)(NADP+): Rvan_0258, Rvan_1566.
(2) Pyruvate <=> Phosphoenolpyruvate. ATP + Pyruvate + Orthophosphate <=> AMP + Phosphoenolpyruvate + Diphosphate (R00206, EC 2.7.9.1). Catalysed by pyruvate, orthophosphate dikinase: Rvan_0375.

## Reaction sequence 50
(1) L-Proline <=> (S)-1-Pyrroline-5-carboxylate. L-Proline + Quinone <=> (S)-1-Pyrroline-5-carboxylate + Hydroquinone (R01253, EC 1.5.5.2). Catalysed by RHH-type transcriptional regulator, proline utilization regulon repressor / proline dehydrogenase / delta 1-pyrroline-5-carboxylate dehydrogenase: Rvan_1188.
(2) (S)-1-Pyrroline-5-carboxylate <=> L-Glutamate 5-semialdehyde. L-Glutamate 5-semialdehyde <=> (S)-1-Pyrroline-5-carboxylate + H2O (R03314). Non-enzymatic.
(3) L-Glutamate 5-semialdehyde <=> L-Glutamate. L-Glutamate 5-semialdehyde + NADP+ + H2O <=> L-Glutamate + NADPH + H+ (R13148, EC 1.2.1.88). Catalysed by RHH-type transcriptional regulator, proline utilization regulon repressor / proline dehydrogenase / delta 1-pyrroline-5-carboxylate dehydrogenase: Rvan_1188.

## Reaction sequence 51
(1) UDP-glucose <=> UDP-glucuronate. UDP-glucose + H2O + 2 NAD+ <=> UDP-glucuronate + 2 NADH + 2 H+ (R00286, EC 1.1.1.22). Catalysed by UDPglucose 6-dehydrogenase: Rvan_2278.
(2) UDP-glucuronate <=> UDP-D-galacturonate (R01385, EC 5.1.3.6). Catalysed by UDP-glucuronate 4-epimerase: Rvan_0185, Rvan_0401.

## Reaction sequence 52 (genes listed for only part of it)
(1) Palmitoyl-CoA <=> trans-Hexadec-2-enoyl-CoA. Palmitoyl-CoA + FAD <=> trans-Hexadec-2-enoyl-CoA + FADH2 (R01279, EC 1.3.8.7, 1.3.99.-). Catalysed by acyl-CoA dehydrogenase: Rvan_2902; acyl-CoA dehydrogenase: Rvan_0848.
(2) trans-Hexadec-2-enoyl-CoA <=> (S)-3-Hydroxyhexadecanoyl-CoA. (S)-3-Hydroxyhexadecanoyl-CoA <=> trans-Hexadec-2-enoyl-CoA + H2O (R04738, EC 4.2.1.17). Catalysed by enoyl-CoA hydratase: Rvan_2233, Rvan_3415; 3-hydroxyacyl-CoA dehydrogenase / enoyl-CoA hydratase / 3-hydroxybutyryl-CoA epimerase: Rvan_0558, Rvan_0849.
(3) (S)-3-Hydroxyhexadecanoyl-CoA <=> 3-Oxopalmitoyl-CoA. (S)-3-Hydroxyhexadecanoyl-CoA + NAD+ <=> 3-Oxopalmitoyl-CoA + NADH + H+ (R04737, EC 1.1.1.35). Catalysed by 3-hydroxyacyl-CoA dehydrogenase / enoyl-CoA hydratase / 3-hydroxybutyryl-CoA epimerase: Rvan_0558, Rvan_0849; 3-hydroxyacyl-CoA dehydrogenase: Rvan_2899.
(4) 3-Oxopalmitoyl-CoA <=> Tetradecanoyl-CoA + Acetyl-CoA. Reaction R03991. No gene is listed for this step.
(5) Tetradecanoyl-CoA <=> trans-Tetradec-2-enoyl-CoA. Tetradecanoyl-CoA + FAD <=> trans-Tetradec-2-enoyl-CoA + FADH2 (R03990, EC 1.3.8.7, 1.3.99.-). Catalysed by acyl-CoA dehydrogenase: Rvan_2902; acyl-CoA dehydrogenase: Rvan_0848.
(6) trans-Tetradec-2-enoyl-CoA <=> (S)-3-Hydroxytetradecanoyl-CoA. (S)-3-Hydroxytetradecanoyl-CoA <=> trans-Tetradec-2-enoyl-CoA + H2O (R04740, EC 4.2.1.17). Catalysed by enoyl-CoA hydratase: Rvan_2233, Rvan_3415; 3-hydroxyacyl-CoA dehydrogenase / enoyl-CoA hydratase / 3-hydroxybutyryl-CoA epimerase: Rvan_0558, Rvan_0849.
(7) (S)-3-Hydroxytetradecanoyl-CoA <=> 3-Oxotetradecanoyl-CoA. (S)-3-Hydroxytetradecanoyl-CoA + NAD+ <=> 3-Oxotetradecanoyl-CoA + NADH (R04739, EC 1.1.1.35). Catalysed by 3-hydroxyacyl-CoA dehydrogenase / enoyl-CoA hydratase / 3-hydroxybutyryl-CoA epimerase: Rvan_0558, Rvan_0849; 3-hydroxyacyl-CoA dehydrogenase: Rvan_2899.
(8) 3-Oxotetradecanoyl-CoA <=> Lauroyl-CoA + Acetyl-CoA. Reaction R03858. No gene is listed for this step.
(9) Lauroyl-CoA <=> 2-trans-Dodecenoyl-CoA. Lauroyl-CoA + FAD <=> 2-trans-Dodecenoyl-CoA + FADH2 (R03857, EC 1.3.8.7, 1.3.99.-). Catalysed by acyl-CoA dehydrogenase: Rvan_2902; acyl-CoA dehydrogenase: Rvan_0848.
(10) 2-trans-Dodecenoyl-CoA <=> (S)-3-Hydroxydodecanoyl-CoA. (S)-3-Hydroxydodecanoyl-CoA <=> 2-trans-Dodecenoyl-CoA + H2O (R04170, EC 4.2.1.17). Catalysed by enoyl-CoA hydratase: Rvan_2233, Rvan_3415; 3-hydroxyacyl-CoA dehydrogenase / enoyl-CoA hydratase / 3-hydroxybutyryl-CoA epimerase: Rvan_0558, Rvan_0849.
(11) (S)-3-Hydroxydodecanoyl-CoA <=> 3-Oxododecanoyl-CoA. (S)-3-Hydroxydodecanoyl-CoA + NAD+ <=> 3-Oxododecanoyl-CoA + NADH + H+ (R04741, EC 1.1.1.35). Catalysed by 3-hydroxyacyl-CoA dehydrogenase / enoyl-CoA hydratase / 3-hydroxybutyryl-CoA epimerase: Rvan_0558, Rvan_0849; 3-hydroxyacyl-CoA dehydrogenase: Rvan_2899.
(12) 3-Oxododecanoyl-CoA <=> Decanoyl-CoA + Acetyl-CoA. Reaction R04742. No gene is listed for this step.
(13) Decanoyl-CoA <=> trans-Dec-2-enoyl-CoA. Decanoyl-CoA + FAD <=> trans-Dec-2-enoyl-CoA + FADH2 (R04754, EC 1.3.8.7, 1.3.99.-). Catalysed by acyl-CoA dehydrogenase: Rvan_2902; acyl-CoA dehydrogenase: Rvan_0848.
(14) trans-Dec-2-enoyl-CoA <=> (S)-Hydroxydecanoyl-CoA. (S)-Hydroxydecanoyl-CoA <=> trans-Dec-2-enoyl-CoA + H2O (R04744, EC 4.2.1.17). Catalysed by enoyl-CoA hydratase: Rvan_2233, Rvan_3415; 3-hydroxyacyl-CoA dehydrogenase / enoyl-CoA hydratase / 3-hydroxybutyryl-CoA epimerase: Rvan_0558, Rvan_0849.
(15) (S)-Hydroxydecanoyl-CoA <=> 3-Oxodecanoyl-CoA. (S)-Hydroxydecanoyl-CoA + NAD+ <=> 3-Oxodecanoyl-CoA + NADH + H+ (R04743, EC 1.1.1.35). Catalysed by 3-hydroxyacyl-CoA dehydrogenase: Rvan_2899.
(16) 3-Oxodecanoyl-CoA <=> Octanoyl-CoA + Acetyl-CoA. Reaction R03778. No gene is listed for this step.
(17) Octanoyl-CoA <=> trans-Oct-2-enoyl-CoA. Octanoyl-CoA + FAD <=> trans-Oct-2-enoyl-CoA + FADH2 (R03777, EC 1.3.8.7, 1.3.99.-). Catalysed by acyl-CoA dehydrogenase: Rvan_2902; acyl-CoA dehydrogenase: Rvan_0848.
(18) trans-Oct-2-enoyl-CoA <=> (S)-3-Hydroxyoctanoyl-CoA. (S)-3-Hydroxyoctanoyl-CoA <=> trans-Oct-2-enoyl-CoA + H2O (R04746, EC 4.2.1.17). Catalysed by enoyl-CoA hydratase: Rvan_2233, Rvan_3415; 3-hydroxyacyl-CoA dehydrogenase / enoyl-CoA hydratase / 3-hydroxybutyryl-CoA epimerase: Rvan_0558, Rvan_0849.
(19) (S)-3-Hydroxyoctanoyl-CoA <=> 3-Oxooctanoyl-CoA. (S)-3-Hydroxyoctanoyl-CoA + NAD+ <=> 3-Oxooctanoyl-CoA + NADH + H+ (R04745, EC 1.1.1.35). Catalysed by 3-hydroxyacyl-CoA dehydrogenase / enoyl-CoA hydratase / 3-hydroxybutyryl-CoA epimerase: Rvan_0558, Rvan_0849; 3-hydroxyacyl-CoA dehydrogenase: Rvan_2899.
(20) 3-Oxooctanoyl-CoA <=> Hexanoyl-CoA + Acetyl-CoA. Reaction R04747. No gene is listed for this step.

The pathway described above: Metabolic pathways - Rhodomicrobium vannielii
KEGG pathway rva01100
